Pathway: Biosynthesis of cofactors - Vibrio rotiferianus (part 1 of 2)
KEGG pathway vro01240
Organism: Vibrio rotiferianus (Prokaryotes > Bacteria > other Gammaproteobacteria > Vibrio)
Derived from the reference map by orthology, which does not show that the pathway is active here.
Class: Pathway map

Heme biosynthesis, plants and bacteria, glutamate => heme (module M00121, complete in this genome)
1. L-Glutamate => L-Glutamyl-tRNA(Glu). tRNA(Glu) + L-Glutamate + ATP <=> L-Glutamyl-tRNA(Glu) + Diphosphate + AMP (R05578, EC 6.1.1.17). Catalysed by glutamyl-tRNA synthetase: BSZ04_19605.
2. L-Glutamyl-tRNA(Glu) => (S)-4-Amino-5-oxopentanoate. L-Glutamyl-tRNA(Glu) + NADPH + H+ <=> (S)-4-Amino-5-oxopentanoate + tRNA(Glu) + NADP+ (R04109, EC 1.2.1.70). Catalysed by glutamyl-tRNA reductase: BSZ04_19710.
3. (S)-4-Amino-5-oxopentanoate => 5-Aminolevulinate. 5-Aminolevulinate <=> (S)-4-Amino-5-oxopentanoate (R02272, EC 5.4.3.8). Catalysed by glutamate-1-semialdehyde 2,1-aminomutase: BSZ04_11120.
4. 5-Aminolevulinate => Porphobilinogen. 2 5-Aminolevulinate <=> Porphobilinogen + 2 H2O (R00036, EC 4.2.1.24). Catalysed by porphobilinogen synthase: BSZ04_22820.
5. Porphobilinogen => Hydroxymethylbilane. 4 Porphobilinogen + H2O <=> Hydroxymethylbilane + 4 Ammonia (R00084, EC 2.5.1.61). Catalysed by hydroxymethylbilane synthase: BSZ04_23845.
6. Hydroxymethylbilane => Uroporphyrinogen III. Hydroxymethylbilane <=> Uroporphyrinogen III + H2O (R03165, EC 4.2.1.75). Catalysed by uroporphyrinogen-III synthase: BSZ04_23840.
7. Uroporphyrinogen III => Coproporphyrinogen III. Uroporphyrinogen III <=> Coproporphyrinogen III + 4 CO2 (R03197, EC 4.1.1.37). Catalysed by uroporphyrinogen decarboxylase: BSZ04_24300.
8. Coproporphyrinogen III => Protoporphyrinogen IX. Coproporphyrinogen III + Oxygen <=> Protoporphyrinogen IX + 2 CO2 + 2 H2O (R03220, EC 1.3.3.3). Catalysed by coproporphyrinogen III oxidase: BSZ04_23585. Alternatively: Coproporphyrinogen III + 2 S-Adenosyl-L-methionine <=> Protoporphyrinogen IX + 2 CO2 + 2 L-Methionine + 2 5'-Deoxyadenosine (R06895, EC 1.3.98.3). Catalysed by oxygen-independent coproporphyrinogen III oxidase: BSZ04_22775.
9. Protoporphyrinogen IX => Protoporphyrin. Protoporphyrinogen IX + 3 Quinone <=> Protoporphyrin + 3 Hydroquinone (R09489, EC 1.3.5.3). Catalysed by menaquinone-dependent protoporphyrinogen oxidase: BSZ04_23135.
10. Protoporphyrin => Heme. Protoporphyrin + Fe2+ <=> Heme + 2 H+ (R00310, EC 4.98.1.1). Catalysed by protoporphyrin/coproporphyrin ferrochelatase: BSZ04_19280.

Cobalamin biosynthesis, cobyrinate a,c-diamide => cobalamin (module M00122, complete in this genome)
1. Cob(II)yrinate a,c diamide => Adenosyl cobyrinate a,c diamide. 2 ATP + 2 Cob(II)yrinate a,c diamide + [Reduced NADPH---hemoprotein reductase] <=> 2 Triphosphate + 2 Adenosyl cobyrinate a,c diamide + [Oxidized NADPH---hemoprotein reductase] (R12184, EC 2.5.1.17). Catalysed by cob(I)alamin adenosyltransferase: BSZ04_13160.
2. Adenosyl cobyrinate a,c diamide => Adenosyl cobyrinate hexaamide. Adenosyl cobyrinate a,c diamide + 4 L-Glutamine + 4 ATP + 4 H2O <=> Adenosyl cobyrinate hexaamide + 4 L-Glutamate + 4 Orthophosphate + 4 ADP (R05225, EC 6.3.5.10). Catalysed by adenosylcobyric acid synthase: BSZ04_08300.
3. Adenosyl cobyrinate hexaamide => Adenosyl cobinamide. ATP + Adenosyl cobyrinate hexaamide + (R)-1-Aminopropan-2-ol <=> ADP + Orthophosphate + Adenosyl cobinamide (R07302, EC 6.3.1.10). Catalysed by adenosylcobinamide-phosphate synthase: BSZ04_21095.
4. Adenosyl cobinamide => Adenosyl cobinamide phosphate. Adenosyl cobinamide + ATP <=> Adenosyl cobinamide phosphate + ADP (R05221, EC 2.7.1.156). Catalysed by adenosylcobinamide kinase / adenosylcobinamide-phosphate guanylyltransferase: BSZ04_14420. Alternatively: Adenosyl cobinamide + GTP <=> Adenosyl cobinamide phosphate + GDP (R06558, EC 2.7.1.156). Catalysed by adenosylcobinamide kinase / adenosylcobinamide-phosphate guanylyltransferase: BSZ04_14420.
  Alternative to steps 3-4: Adenosyl cobyrinate hexaamide => Adenosyl cobinamide phosphate. Adenosyl cobyrinate hexaamide + D-1-Aminopropan-2-ol O-phosphate + ATP <=> Adenosyl cobinamide phosphate + ADP + Orthophosphate (R06529, EC 6.3.1.10). Catalysed by adenosylcobinamide-phosphate synthase: BSZ04_21095.
5. Adenosyl cobinamide phosphate => Adenosine-GDP-cobinamide. Adenosyl cobinamide phosphate + GTP <=> Adenosine-GDP-cobinamide + Diphosphate (R05222, EC 2.7.7.62). Catalysed by adenosylcobinamide kinase / adenosylcobinamide-phosphate guanylyltransferase: BSZ04_14420.
6. New starting compound: Dimethylbenzimidazole => N1-(5-Phospho-alpha-D-ribosyl)-5,6-dimethylbenzimidazole. Nicotinate D-ribonucleotide + Dimethylbenzimidazole <=> Nicotinate + N1-(5-Phospho-alpha-D-ribosyl)-5,6-dimethylbenzimidazole + H+ (R04148, EC 2.4.2.21). Catalysed by nicotinate-nucleotide--dimethylbenzimidazole phosphoribosyltransferase: BSZ04_14410.
7. N1-(5-Phospho-alpha-D-ribosyl)-5,6-dimethylbenzimidazole => alpha-Ribazole. N1-(5-Phospho-alpha-D-ribosyl)-5,6-dimethylbenzimidazole + H2O <=> alpha-Ribazole + Orthophosphate (R04594, EC 3.1.3.73). Catalysed by alpha-ribazole phosphatase: BSZ04_14425.
8. Adenosine-GDP-cobinamide + alpha-Ribazole => Cobamide coenzyme. Cobamide coenzyme + GMP <=> Adenosine-GDP-cobinamide + alpha-Ribazole (R05223, EC 2.7.8.26). Catalysed by adenosylcobinamide-GDP ribazoletransferase: BSZ04_14415.

Riboflavin biosynthesis, plants and bacteria, GTP => riboflavin/FMN/FAD (module M00125, complete in this genome)
1. GTP => 2,5-Diamino-6-(5-phospho-D-ribosylamino)pyrimidin-4(3H)-one. GTP + 4 H2O <=> Formate + 2,5-Diamino-6-(5-phospho-D-ribosylamino)pyrimidin-4(3H)-one + 2 Orthophosphate (R00425, EC 3.5.4.25). Catalysed by GTP cyclohydrolase II: BSZ04_04055, BSZ04_17105; 3,4-dihydroxy 2-butanone 4-phosphate synthase / GTP cyclohydrolase II: BSZ04_20105.
2. 2,5-Diamino-6-(5-phospho-D-ribosylamino)pyrimidin-4(3H)-one => 5-Amino-6-(5'-phosphoribosylamino)uracil. 2,5-Diamino-6-(5-phospho-D-ribosylamino)pyrimidin-4(3H)-one + H2O <=> 5-Amino-6-(5'-phosphoribosylamino)uracil + Ammonia (R03459, EC 3.5.4.26). Catalysed by diaminohydroxyphosphoribosylaminopyrimidine deaminase / 5-amino-6-(5-phosphoribosylamino)uracil reductase: BSZ04_20115.
3. 5-Amino-6-(5'-phosphoribosylamino)uracil => 5-Amino-6-(5'-phospho-D-ribitylamino)uracil. 5-Amino-6-(5'-phospho-D-ribitylamino)uracil + NADP+ <=> 5-Amino-6-(5'-phosphoribosylamino)uracil + NADPH + H+ (R03458, EC 1.1.1.193). Catalysed by diaminohydroxyphosphoribosylaminopyrimidine deaminase / 5-amino-6-(5-phosphoribosylamino)uracil reductase: BSZ04_20115.
4. 5-Amino-6-(5'-phospho-D-ribitylamino)uracil => 5-Amino-6-(1-D-ribitylamino)uracil. 5-Amino-6-(5'-phospho-D-ribitylamino)uracil + H2O <=> 5-Amino-6-(1-D-ribitylamino)uracil + Orthophosphate (R07280, EC 3.1.3.104). Catalysed by FMN hydrolase / 5-amino-6-(5-phospho-D-ribitylamino)uracil phosphatase: BSZ04_23885.
5. New starting compound: D-Ribulose 5-phosphate => L-3,4-Dihydroxybutan-2-one 4-phosphate. D-Ribulose 5-phosphate <=> L-3,4-Dihydroxybutan-2-one 4-phosphate + Formate (R07281, EC 4.1.99.12). Catalysed by 3,4-dihydroxy 2-butanone 4-phosphate synthase: BSZ04_01970; 3,4-dihydroxy 2-butanone 4-phosphate synthase / GTP cyclohydrolase II: BSZ04_20105.
6. 5-Amino-6-(1-D-ribitylamino)uracil + L-3,4-Dihydroxybutan-2-one 4-phosphate => 6,7-Dimethyl-8-(D-ribityl)lumazine. 5-Amino-6-(1-D-ribitylamino)uracil + L-3,4-Dihydroxybutan-2-one 4-phosphate <=> 6,7-Dimethyl-8-(D-ribityl)lumazine + 2 H2O + Orthophosphate (R04457, EC 2.5.1.78). Catalysed by 6,7-dimethyl-8-ribityllumazine synthase: BSZ04_20100.
7. 6,7-Dimethyl-8-(D-ribityl)lumazine => Riboflavin. 2 6,7-Dimethyl-8-(D-ribityl)lumazine <=> Riboflavin + 5-Amino-6-(1-D-ribitylamino)uracil (R00066, EC 2.5.1.9). Catalysed by riboflavin synthase: BSZ04_16175, BSZ04_20110.
8. Riboflavin => FMN. ATP + Riboflavin <=> ADP + FMN (R00549, EC 2.7.1.26). Catalysed by riboflavin kinase / FMN adenylyltransferase: BSZ04_20840.
9. FMN => FAD. ATP + FMN <=> Diphosphate + FAD (R00161, EC 2.7.7.2). Catalysed by riboflavin kinase / FMN adenylyltransferase: BSZ04_20840.

Menaquinone biosynthesis, chorismate (+ polyprenyl-PP) => menaquinol (module M00116, complete in this genome)
1. Chorismate <=> Isochorismate (R01717, EC 5.4.4.2). Catalysed by menaquinone-specific isochorismate synthase: BSZ04_18585.
2. Isochorismate => 2-Succinyl-5-enolpyruvyl-6-hydroxy-3-cyclohexene-1-carboxylate. Isochorismate + 2-Oxoglutarate <=> 2-Succinyl-5-enolpyruvyl-6-hydroxy-3-cyclohexene-1-carboxylate + CO2 (R08165, EC 2.2.1.9). Catalysed by 2-succinyl-5-enolpyruvyl-6-hydroxy-3-cyclohexene-1-carboxylate synthase: BSZ04_18580.
3. 2-Succinyl-5-enolpyruvyl-6-hydroxy-3-cyclohexene-1-carboxylate => (1R,6R)-6-Hydroxy-2-succinylcyclohexa-2,4-diene-1-carboxylate. 2-Succinyl-5-enolpyruvyl-6-hydroxy-3-cyclohexene-1-carboxylate <=> (1R,6R)-6-Hydroxy-2-succinylcyclohexa-2,4-diene-1-carboxylate + Pyruvate (R08166, EC 4.2.99.20). Catalysed by 2-succinyl-6-hydroxy-2,4-cyclohexadiene-1-carboxylate synthase: BSZ04_18575.
4. (1R,6R)-6-Hydroxy-2-succinylcyclohexa-2,4-diene-1-carboxylate => 2-Succinylbenzoate. 2-Succinylbenzoate + H2O <=> (1R,6R)-6-Hydroxy-2-succinylcyclohexa-2,4-diene-1-carboxylate (R04031, EC 4.2.1.113). Catalysed by o-succinylbenzoate synthase: BSZ04_18565.
5. 2-Succinylbenzoate => 2-Succinylbenzoyl-CoA. ATP + 2-Succinylbenzoate + CoA <=> AMP + Diphosphate + 2-Succinylbenzoyl-CoA (R04030, EC 6.2.1.26). Catalysed by o-succinylbenzoate---CoA ligase: BSZ04_18560.
6. 2-Succinylbenzoyl-CoA => 1,4-Dihydroxy-2-naphthoyl-CoA. 2-Succinylbenzoyl-CoA <=> 1,4-Dihydroxy-2-naphthoyl-CoA + H2O (R07263, EC 4.1.3.36). Catalysed by naphthoate synthase: BSZ04_18570.
7. 1,4-Dihydroxy-2-naphthoyl-CoA => 1,4-Dihydroxy-2-naphthoate. 1,4-Dihydroxy-2-naphthoyl-CoA + H2O <=> 1,4-Dihydroxy-2-naphthoate + CoA (R07262, EC 3.1.2.28). Catalysed by 1,4-dihydroxy-2-naphthoyl-CoA hydrolase: BSZ04_08530.
8. 1,4-Dihydroxy-2-naphthoate + all-trans-Polyprenyl diphosphate => Demethylmenaquinol. all-trans-Polyprenyl diphosphate + 1,4-Dihydroxy-2-naphthoate <=> Demethylmenaquinol + Diphosphate + CO2 (R10757, EC 2.5.1.74). Catalysed by 1,4-dihydroxy-2-naphthoate polyprenyltransferase: BSZ04_22010.
9. Demethylmenaquinol => Menaquinol. Demethylmenaquinol + S-Adenosyl-L-methionine <=> Menaquinol + S-Adenosyl-L-homocysteine (R09736, EC 2.1.1.163). Catalysed by demethylmenaquinone methyltransferase / 2-methoxy-6-polyprenyl-1,4-benzoquinol methylase: BSZ04_22855.

Ubiquinone biosynthesis, prokaryotes, chorismate (+ polyprenyl-PP) => ubiquinol (module M00117, complete in this genome)
1. Chorismate <=> 4-Hydroxybenzoate. 4-Hydroxybenzoate + Pyruvate <=> Chorismate (R01302, EC 4.1.3.40). Catalysed by chorismate lyase: BSZ04_24035.
2. 4-Hydroxybenzoate + all-trans-Polyprenyl diphosphate => 4-Hydroxy-3-polyprenylbenzoate. all-trans-Polyprenyl diphosphate + 4-Hydroxybenzoate <=> 4-Hydroxy-3-polyprenylbenzoate + Diphosphate (R05000, EC 2.5.1.39). Catalysed by 4-hydroxybenzoate polyprenyltransferase: BSZ04_24040.
3. 4-Hydroxy-3-polyprenylbenzoate => 2-Polyprenylphenol. 2-Polyprenylphenol + CO2 <=> 4-Hydroxy-3-polyprenylbenzoate (R04985, EC 4.1.1.98). Catalysed by 4-hydroxy-3-polyprenylbenzoate decarboxylase: BSZ04_23785; flavin prenyltransferase: BSZ04_21690.
4. 2-Polyprenylphenol => 2-Polyprenyl-6-hydroxyphenol. 2-Polyprenylphenol + NADPH + H+ + Oxygen <=> 2-Polyprenyl-6-hydroxyphenol + NADP+ + H2O (R08768, EC 1.14.13.240). Catalysed by 2-polyprenylphenol 6-hydroxylase: BSZ04_10540.
5. 2-Polyprenyl-6-hydroxyphenol => 2-Polyprenyl-6-methoxyphenol. 2-Polyprenyl-6-hydroxyphenol + S-Adenosyl-L-methionine <=> 2-Polyprenyl-6-methoxyphenol + S-Adenosyl-L-homocysteine (R08769, EC 2.1.1.222). Catalysed by 2-polyprenyl-6-hydroxyphenyl methylase / 3-demethylubiquinone-9 3-methyltransferase: BSZ04_17160.
6. 2-Polyprenyl-6-methoxyphenol => 2-Methoxy-6-all-trans-polyprenyl-1,4-benzoquinol. 2-Polyprenyl-6-methoxyphenol + Oxygen <=> 2-Methoxy-6-all-trans-polyprenyl-1,4-benzoquinol + H2O (R12658, EC 1.14.13.-). Catalysed by 2-octaprenyl-6-methoxyphenol hydroxylase: BSZ04_10535.
7. 2-Methoxy-6-all-trans-polyprenyl-1,4-benzoquinol => 5-Methoxy-2-methyl-3-(all-trans-polyprenyl)benzene-1,4-diol. S-Adenosyl-L-methionine + 2-Methoxy-6-all-trans-polyprenyl-1,4-benzoquinol <=> S-Adenosyl-L-homocysteine + 5-Methoxy-2-methyl-3-(all-trans-polyprenyl)benzene-1,4-diol (R09737, EC 2.1.1.201). Catalysed by demethylmenaquinone methyltransferase / 2-methoxy-6-polyprenyl-1,4-benzoquinol methylase: BSZ04_22855.
8. 5-Methoxy-2-methyl-3-(all-trans-polyprenyl)benzene-1,4-diol => 3-Demethylubiquinol. 5-Methoxy-2-methyl-3-(all-trans-polyprenyl)benzene-1,4-diol + Reduced acceptor + Oxygen <=> 3-Demethylubiquinol + Acceptor + H2O (R12067, EC 1.14.99.60). Catalysed by 3-demethoxyubiquinol 3-hydroxylase: ubiF (BSZ04_19850).
9. 3-Demethylubiquinol => Ubiquinol. S-Adenosyl-L-methionine + 3-Demethylubiquinol <=> S-Adenosyl-L-homocysteine + Ubiquinol (R12657, EC 2.1.1.64). Catalysed by 2-polyprenyl-6-hydroxyphenyl methylase / 3-demethylubiquinone-9 3-methyltransferase: BSZ04_17160.

Tetrahydrofolate biosynthesis, GTP => THF (module M00126, complete in this genome)
1. GTP => Formamidopyrimidine nucleoside triphosphate. GTP + H2O <=> Formamidopyrimidine nucleoside triphosphate (R00428, EC 3.5.4.16). Catalysed by GTP cyclohydrolase IA: BSZ04_07200.
2. Formamidopyrimidine nucleoside triphosphate => 2,5-Diaminopyrimidine nucleoside triphosphate. Formamidopyrimidine nucleoside triphosphate + H2O <=> 2,5-Diaminopyrimidine nucleoside triphosphate + Formate (R05046, EC 3.5.4.16). Catalysed by GTP cyclohydrolase IA: BSZ04_07200.
3. 2,5-Diaminopyrimidine nucleoside triphosphate <=> 2,5-Diamino-6-(5'-triphosphoryl-3',4'-trihydroxy-2'-oxopentyl)-amino-4-oxopyrimidine (R05048, EC 3.5.4.16). Catalysed by GTP cyclohydrolase IA: BSZ04_07200.
4. 2,5-Diamino-6-(5'-triphosphoryl-3',4'-trihydroxy-2'-oxopentyl)-amino-4-oxopyrimidine => 7,8-Dihydroneopterin 3'-triphosphate. 7,8-Dihydroneopterin 3'-triphosphate + H2O <=> 2,5-Diamino-6-(5'-triphosphoryl-3',4'-trihydroxy-2'-oxopentyl)-amino-4-oxopyrimidine (R04639, EC 3.5.4.16). Catalysed by GTP cyclohydrolase IA: BSZ04_07200.
5. 7,8-Dihydroneopterin 3'-triphosphate => Dihydroneopterin phosphate. 7,8-Dihydroneopterin 3'-triphosphate + H2O <=> Dihydroneopterin phosphate + Diphosphate (R04638, EC 3.6.1.67). Catalysed by dihydroneopterin triphosphate diphosphatase: BSZ04_00400.
6. Dihydroneopterin phosphate => 7,8-Dihydroneopterin. Reaction R04621. No gene is listed for this step.
  Alternative to steps 5-6: 7,8-Dihydroneopterin 3'-triphosphate => 7,8-Dihydroneopterin. 7,8-Dihydroneopterin 3'-triphosphate + 3 H2O <=> 7,8-Dihydroneopterin + 3 Orthophosphate (R04620, EC 3.1.3.1). Catalysed by alkaline phosphatase: BSZ04_07620, BSZ04_12700; alkaline phosphatase D: BSZ04_14150.
7. 7,8-Dihydroneopterin => 6-(Hydroxymethyl)-7,8-dihydropterin. 7,8-Dihydroneopterin <=> Glycolaldehyde + 6-(Hydroxymethyl)-7,8-dihydropterin (R03504, EC 4.1.2.25). Catalysed by 7,8-dihydroneopterin aldolase/epimerase/oxygenase: BSZ04_21415.
8. 6-(Hydroxymethyl)-7,8-dihydropterin => 6-Hydroxymethyl-7,8-dihydropterin diphosphate. ATP + 6-(Hydroxymethyl)-7,8-dihydropterin <=> AMP + 6-Hydroxymethyl-7,8-dihydropterin diphosphate (R03503, EC 2.7.6.3). Catalysed by 2-amino-4-hydroxy-6-hydroxymethyldihydropteridine diphosphokinase: BSZ04_10980, BSZ04_21410.
9. From the product of step 7: 6-(Hydroxymethyl)-7,8-dihydropterin => Dihydropteroate. 6-(Hydroxymethyl)-7,8-dihydropterin + 4-Aminobenzoate <=> Dihydropteroate + H2O (R03066, EC 2.5.1.15). Catalysed by dihydropteroate synthase: BSZ04_11185.
10. From the product of step 8: 6-Hydroxymethyl-7,8-dihydropterin diphosphate => Dihydropteroate. 6-Hydroxymethyl-7,8-dihydropterin diphosphate + 4-Aminobenzoate <=> Diphosphate + Dihydropteroate (R03067, EC 2.5.1.15). Catalysed by dihydropteroate synthase: BSZ04_11185.
11. Dihydropteroate => Dihydrofolate. ATP + Dihydropteroate + L-Glutamate <=> ADP + Orthophosphate + Dihydrofolate (R02237, EC 6.3.2.12, 6.3.2.17). Catalysed by dihydrofolate synthase / folylpolyglutamate synthase: BSZ04_12585.
12. Dihydrofolate <=> Tetrahydrofolate. Tetrahydrofolate + NAD+ <=> Dihydrofolate + NADH + H+ (R00936, EC 1.5.1.3). Catalysed by dihydrofolate reductase: BSZ04_21610. Alternatively: Tetrahydrofolate + NADP+ <=> Dihydrofolate + NADPH + H+ (R00939, EC 1.5.1.3). Catalysed by dihydrofolate reductase: BSZ04_21610.

Thiamine biosynthesis, prokaryotes, AIR (+ DXP/tyrosine) => TMP/TPP (module M00127, complete in this genome)
1. Sulfur-carrier protein => Adenylyl-[sulfur-carrier protein]. Sulfur-carrier protein + ATP <=> Adenylyl-[sulfur-carrier protein] + Diphosphate (R07459, EC 2.7.7.73). Catalysed by sulfur carrier protein ThiS adenylyltransferase: BSZ04_23660.
2. Adenylyl-[sulfur-carrier protein] => Thiocarboxy-[sulfur-carrier protein]. [Enzyme]-S-sulfanylcysteine + Adenylyl-[sulfur-carrier protein] + Reduced acceptor <=> AMP + Thiocarboxy-[sulfur-carrier protein] + [Enzyme]-cysteine + Acceptor (R07461, EC 2.8.1.4). Catalysed by tRNA uracil 4-sulfurtransferase: BSZ04_20055.
3. New starting compound: L-Tyrosine => Iminoglycine. L-Tyrosine + S-Adenosyl-L-methionine + Reduced acceptor <=> Iminoglycine + 4-Cresol + 5'-Deoxyadenosine + L-Methionine + Acceptor (R10246, EC 4.1.99.19). Catalysed by 2-iminoacetate synthase: BSZ04_23675.
4. 1-Deoxy-D-xylulose 5-phosphate + Iminoglycine + Thiocarboxy-[sulfur-carrier protein] => 2-[(2R,5Z)-2-Carboxy-4-methylthiazol-5(2H)-ylidene]ethyl phosphate. 1-Deoxy-D-xylulose 5-phosphate + Iminoglycine + Thiocarboxy-[sulfur-carrier protein] <=> 2-[(2R,5Z)-2-Carboxy-4-methylthiazol-5(2H)-ylidene]ethyl phosphate + Sulfur-carrier protein + 2 H2O (R10247, EC 2.8.1.10). Catalysed by thiazole synthase: BSZ04_23670.
5. 2-[(2R,5Z)-2-Carboxy-4-methylthiazol-5(2H)-ylidene]ethyl phosphate => 2-(2-Carboxy-4-methylthiazol-5-yl)ethyl phosphate. Reaction R09977. No gene is listed for this step.
6. New starting compound: Aminoimidazole ribotide => 4-Amino-2-methyl-5-(phosphooxymethyl)pyrimidine. Aminoimidazole ribotide + S-Adenosyl-L-methionine <=> 4-Amino-2-methyl-5-(phosphooxymethyl)pyrimidine + 5'-Deoxyadenosine + L-Methionine + Formate + CO (R03472, EC 4.1.99.17). Catalysed by phosphomethylpyrimidine synthase: BSZ04_23650.
7. 4-Amino-2-methyl-5-(phosphooxymethyl)pyrimidine => 4-Amino-5-hydroxymethyl-2-methylpyrimidine diphosphate. ATP + 4-Amino-2-methyl-5-(phosphooxymethyl)pyrimidine <=> ADP + 4-Amino-5-hydroxymethyl-2-methylpyrimidine diphosphate (R04509, EC 2.7.4.7). Catalysed by hydroxymethylpyrimidine/phosphomethylpyrimidine kinase: BSZ04_05030.
8. 4-Amino-5-hydroxymethyl-2-methylpyrimidine diphosphate + 2-(2-Carboxy-4-methylthiazol-5-yl)ethyl phosphate => Thiamin monophosphate. 4-Amino-5-hydroxymethyl-2-methylpyrimidine diphosphate + 2-(2-Carboxy-4-methylthiazol-5-yl)ethyl phosphate <=> Thiamin monophosphate + Diphosphate + CO2 (R10712, EC 2.5.1.3). Catalysed by thiamine-phosphate pyrophosphorylase: BSZ04_05000, thiE (BSZ04_23655).
9. Thiamin monophosphate => Thiamin diphosphate. ATP + Thiamin monophosphate <=> ADP + Thiamin diphosphate (R00617, EC 2.7.4.16). Catalysed by thiamine-monophosphate kinase: BSZ04_20090.

Ubiquinone biosynthesis, O2-independent, prokaryotes, chorismate (+ polyprenyl-PP) => ubiquinol (module M00989, complete in this genome)
1. Chorismate <=> 4-Hydroxybenzoate. Reaction R01302 (BSZ04_24035), as in step 1 of module M00117.
2. 4-Hydroxybenzoate + all-trans-Polyprenyl diphosphate => 4-Hydroxy-3-polyprenylbenzoate. Reaction R05000 (BSZ04_24040), as in step 2 of module M00117.
3. 4-Hydroxy-3-polyprenylbenzoate => 2-Polyprenylphenol. Reaction R04985 (BSZ04_23785, BSZ04_21690), as in step 3 of module M00117.
4. 2-Polyprenylphenol => 2-Polyprenyl-6-hydroxyphenol. 2-Polyprenylphenol + Prephenate + Acceptor <=> 2-Polyprenyl-6-hydroxyphenol + Phenylpyruvate + CO2 + Reduced acceptor (R13439, EC 1.97.1.15). Catalysed by 2-(all-trans-polyprenyl)phenol 6-hydroxylase (prephenate) UbiU: BSZ04_11270; 2-(all-trans-polyprenyl)phenol 6-hydroxylase (prephenate) UbiV: BSZ04_11265.
5. 2-Polyprenyl-6-hydroxyphenol => 2-Polyprenyl-6-methoxyphenol. Reaction R08769 (BSZ04_17160), as in step 5 of module M00117.
6. 2-Polyprenyl-6-methoxyphenol => 2-Methoxy-6-all-trans-polyprenyl-1,4-benzoquinol. 2-Polyprenyl-6-methoxyphenol + Prephenate + Acceptor <=> 2-Methoxy-6-all-trans-polyprenyl-1,4-benzoquinol + Phenylpyruvate + CO2 + Reduced acceptor (R13440, EC 1.97.1.15). Catalysed by 2-(all-trans-polyprenyl)phenol 6-hydroxylase (prephenate) UbiU: BSZ04_11270; 2-(all-trans-polyprenyl)phenol 6-hydroxylase (prephenate) UbiV: BSZ04_11265.
7. 2-Methoxy-6-all-trans-polyprenyl-1,4-benzoquinol => 5-Methoxy-2-methyl-3-(all-trans-polyprenyl)benzene-1,4-diol. Reaction R09737 (BSZ04_22855), as in step 7 of module M00117.
8. 5-Methoxy-2-methyl-3-(all-trans-polyprenyl)benzene-1,4-diol => 3-Demethylubiquinol. 5-Methoxy-2-methyl-3-(all-trans-polyprenyl)benzene-1,4-diol + Prephenate + Acceptor <=> 3-Demethylubiquinol + Phenylpyruvate + CO2 + Reduced acceptor (R13441, EC 1.97.1.15). Catalysed by 2-(all-trans-polyprenyl)phenol 6-hydroxylase (prephenate) UbiU: BSZ04_11270; 2-(all-trans-polyprenyl)phenol 6-hydroxylase (prephenate) UbiV: BSZ04_11265.
9. 3-Demethylubiquinol => Ubiquinol. Reaction R12657 (BSZ04_17160), as in step 9 of module M00117.

Pyridoxal phosphate biosynthesis, erythrose-4P => pyridoxal-P (module M00124, complete in this genome)
1. D-Erythrose 4-phosphate <=> 4-Phospho-D-erythronate. D-Erythrose 4-phosphate + NAD+ + H2O <=> 4-Phospho-D-erythronate + NADH + H+ (R01825, EC 1.2.1.72). Catalysed by D-erythrose 4-phosphate dehydrogenase: BSZ04_10465.
2. 4-Phospho-D-erythronate <=> 2-Oxo-3-hydroxy-4-phosphobutanoate. 4-Phospho-D-erythronate + NAD+ <=> 2-Oxo-3-hydroxy-4-phosphobutanoate + NADH + H+ (R04210, EC 1.1.1.290). Catalysed by erythronate-4-phosphate dehydrogenase: BSZ04_12555.
3. 2-Oxo-3-hydroxy-4-phosphobutanoate <=> O-Phospho-4-hydroxy-L-threonine. O-Phospho-4-hydroxy-L-threonine + 2-Oxoglutarate <=> 2-Oxo-3-hydroxy-4-phosphobutanoate + L-Glutamate (R05085, EC 2.6.1.52). Catalysed by phosphoserine aminotransferase: BSZ04_14055.
4. O-Phospho-4-hydroxy-L-threonine => 2-Amino-3-oxo-4-phosphonooxybutyrate. O-Phospho-4-hydroxy-L-threonine + NAD+ <=> 2-Amino-3-oxo-4-phosphonooxybutyrate + NADH + H+ (R05681, EC 1.1.1.262). Catalysed by 4-hydroxythreonine-4-phosphate dehydrogenase: BSZ04_21590.
5. 2-Amino-3-oxo-4-phosphonooxybutyrate => 3-Amino-2-oxopropyl phosphate. 2-Amino-3-oxo-4-phosphonooxybutyrate <=> 3-Amino-2-oxopropyl phosphate + CO2 (R07406, EC 1.1.1.262). Catalysed by 4-hydroxythreonine-4-phosphate dehydrogenase: BSZ04_21590.
6. 3-Amino-2-oxopropyl phosphate => Pyridoxine phosphate. 3-Amino-2-oxopropyl phosphate + 1-Deoxy-D-xylulose 5-phosphate <=> Pyridoxine phosphate + Orthophosphate + 2 H2O (R05838, EC 2.6.99.2). Catalysed by pyridoxine 5-phosphate synthase: BSZ04_10620.
7. Pyridoxine phosphate => Pyridoxal phosphate. Pyridoxine phosphate + Oxygen <=> Hydrogen peroxide + Pyridoxal phosphate (R00278, EC 1.4.3.5). Catalysed by pyridoxamine 5'-phosphate oxidase: BSZ04_03945.

De novo pyrimidine biosynthesis, glutamine (+ PRPP) => UMP (module M00051, complete in this genome)
1. L-Glutamine => Carbamoyl phosphate. 2 ATP + L-Glutamine + HCO3- + H2O <=> 2 ADP + Orthophosphate + L-Glutamate + Carbamoyl phosphate (R00575, EC 6.3.5.5). Catalysed by carbamoyl-phosphate synthase large subunit: BSZ04_21130; carbamoyl-phosphate synthase small subunit: BSZ04_21135.
2. Carbamoyl phosphate => N-Carbamoyl-L-aspartate. Carbamoyl phosphate + L-Aspartate <=> Orthophosphate + N-Carbamoyl-L-aspartate (R01397, EC 2.1.3.2). Catalysed by aspartate carbamoyltransferase catalytic subunit: BSZ04_10120; aspartate carbamoyltransferase regulatory subunit: BSZ04_10115.
3. N-Carbamoyl-L-aspartate => (S)-Dihydroorotate. (S)-Dihydroorotate + H2O <=> N-Carbamoyl-L-aspartate (R01993, EC 3.5.2.3). Catalysed by dihydroorotase: BSZ04_06435, BSZ04_06835.
